Pantoea.dispersa_29_model (LanCong07/maize), a genome-scale metabolic model of Pantoea dispersa: subsystems with one or two reactions
The model file names no subsystems; reactions are grouped by the subsystem or pathway that their identifiers have in BiGG, VMH, KEGG or MetaCyc, so a group may be only a fragment of its pathway.

1. 3-oxoadipyl-CoA thiolase, EC 2.3.1.16, 2.3.1.174
   CoA + 3-Oxoadipyl-CoA -> Acetyl-CoA + Succinyl-CoA  (cytosol)
Subsystem: Benzoate degradation

1. A6PAG
   ATP + D-Galactose -> ADP + D-Galactose 6-phosphate + H+  (cytosol)
2. CD6P
   CTP + D-Fructose 6-phosphate -> CDP + D-Fructose 1,6-bisphosphate + H+  (cytosol)
Subsystem: Fructose and mannose metabolism

1. L-alanine transaminase, EC 2.6.1.2
   2-Oxoglutarate + L-Alanine <-> L-Glutamate + Pyruvate  (cytosol)
   Genes: bin1_fa_8
Subsystem: Alanine and Aspartate Metabolism

1. AMMQLT8_2
   2-Demethylmenaquinol 8 + S-Adenosyl-L-methionine -> S-Adenosyl-L-homocysteine + 3 H+ + Menaquinone 8  (cytosol)
Subsystem: Ubiquinone and other terpenoid-quinone biosynthesis

1. ANTDR
   ATP + Reduced FMN -> DATP + FMN C17H19N4O9P + H2O  (cytosol)
2. RNTR2_2
   Reduced FMN + GTP -> DGTP + FMN C17H19N4O9P + H2O  (cytosol)
Subsystem: Purine metabolism

1. Aspartate kinase, EC 2.7.2.4
   L-Aspartate + ATP <-> 4-Phospho-L-aspartate + ADP  (cytosol)
   Genes: bin1_fa_10
2. Homoserine dehydrogenase (NADPH), EC 1.1.1.3
   L-Homoserine + NADP+ <-> L-Aspartate 4-semialdehyde + H+ + NADPH  (cytosol)
   Genes: bin1_fa_10
Subsystem: Threonine and Lysine Metabolism

1. Beta-glucosidase, EC 3.2.1.21, 3.2.1.74
   Cellobiose + H2O <-> 2 D-Glucose  (cytosol)
Subsystem: Starch and sucrose metabolism

1. Benzoylsuccinyl-CoA thiolase
   CoA + 4 H+ + O-Succinylbenzoyl-CoA <-> Benzoyl-CoA + Succinyl-CoA  (cytosol)
2. Succinyl:benzoate CoA transferase
   Benzoate + 4 H+ + Succinyl-CoA <-> Benzoyl-CoA + Succinate  (cytosol)
Subsystem: Aromatic Compound degradation

1. Cysteine desulfurase
   L-Cysteine <-> L-Alanine + Sulfur  (cytosol)
Subsystem: Cysteine Metabolism

1. Formate dehydrogenase, EC 1.2.1.2
   Formate + NAD+ -> CO2 + NADH  (cytosol)
   Genes: bin1_fa_30
Subsystem: Methane metabolism

1. Ferripyoverdine complex formation  P putida KT2440 specific
   Iron (Fe3+) + Pyoverdine P putida specific <-> Ferrypyoverdine P putida KT2440 specific  (extracellular space)
   Genes: none (spontaneous)
Subsystem: Iron uptake and metabolism

1. Glycine cleavage system, cytosol, EC 1.4.4.2, 1.8.1.4, 2.1.2.10
   CO2 + 5,10-Methylenetetrahydrofolate + NADH + Ammonium -> Glycine + NAD+ + 5,6,7,8-Tetrahydrofolate  (cytosol)
2. Nitrite Reductase (NADPH), EC 1.7.1.4
   5 H+ + 3 NADPH + Nitrite -> 2 H2O + 3 NADP+ + Ammonium  (cytosol)
   Genes: bin1_fa_11
Subsystem: Nitrogen metabolism

1. HCO3 equilibration reaction, EC 4.2.1.1
   CO2 + H2O <-> H+ + Bicarbonate  (cytosol)
   Genes: none (spontaneous)
Subsystem: Butanoate metabolism

1. Hydroxymethylglutaryl CoA synthase, EC 2.3.3.10
   Acetoacetyl-CoA + Acetyl-CoA + H2O -> CoA + H+ + Hydroxymethylglutaryl CoA  (cytosol)
Subsystem: Cholesterol metabolism

1. Malic enzyme (NADP), EC 1.1.1.40
   L-Malate + NADP+ -> CO2 + NADPH + Pyruvate  (cytosol)
Subsystem: Anaplerotic Reactions

1. 3-oxoacid CoA-transferase (Succinyl-CoA: acetoacetate), EC 2.8.3.5
   Acetoacetate + Succinyl-CoA <-> Acetoacetyl-CoA + Succinate  (cytosol)
Subsystem: Central Metabolism

1. PABB, EC 2.6.1.85
   Chorismate + Ammonium -> 4-amino-4-deoxychorismate + H2O  (cytosol)
2. 5,6,7,8-Tetrahydrofolate:NAD+ oxidoreductase, EC 1.5.1.3
   Folate + 2 H+ + 2 NADH -> 2 NAD+ + 5,6,7,8-Tetrahydrofolate  (cytosol)
Subsystem: Folate biosynthesis

1. PDH2
   CoA + FMN C17H19N4O9P + H+ + Pyruvate -> Acetyl-CoA + CO2 + Reduced FMN  (cytosol)
Subsystem: Glycolysis

1. Phosphoribosylformylglycinamidine cyclo-ligase, EC 6.3.3.1
   ATP + 2-(Formamido)-N1-(5-phospho-D-ribosyl)acetamidine -> ADP + 5-amino-1-(5-phospho-D-ribosyl)imidazole + Phosphate + H+  (cytosol)
Subsystem: Purine metabolism (De novo)

1. Phosphoribosylpyrophosphate synthetase, EC 2.7.6.1
   ATP + Alpha-D-Ribose 5-phosphate <-> AMP + H+ + 5-Phospho-alpha-D-ribose 1-diphosphate  (cytosol)
Subsystem: Histidine metabolism

1. QSDH
   Pyrroloquinoline-quinone + Shikimate <-> 3-Dehydroshikimate + Reduced pyrroloquinoline-quinone  (cytosol)
2. Quinate dehydrogenase  pyrroloquinoline quinone, EC 1.1.5.8, 1.1.99.25
   Pyrroloquinoline-quinone + Quinate <-> 3-Dehydroquinate + Reduced pyrroloquinoline-quinone  (cytosol)
Subsystem: Phenylalanine, tyrosine and tryptophan biosynthesis

1. RNTR3_2
   CTP + Reduced FMN -> DCTP + FMN C17H19N4O9P + H2O  (cytosol)
Subsystem: Pyrimidine metabolism

1. SUCMALt
   L-Malate [cytosol] + Succinate [extracellular space] <-> L-Malate [extracellular space] + Succinate [cytosol]
Subsystem: MAL transport

1. Sulfite reductase (menaquinol) periplasmic
   2 H+ [periplasm] + 3 Menaquinol 8 [cytosol] + Sulfite [periplasm] -> 3 H2O [periplasm] + Hydrogen sulfide [periplasm] + 3 Menaquinone 8 [cytosol]
Subsystem: Sulfur metabolism

1. Thiamin phosphatase, EC 3.1.3.2
   H2O + Thiamin monophosphate -> Phosphate + Thiamin  (cytosol)
Subsystem: Thiamine metabolism

1. UACCpts
   H2O [cytosol] + Phosphoenolpyruvate [cytosol] + UDP-N-acetyl-3-O-(1-carboxyvinyl)-D-glucosamine [extracellular space] -> 3 H+ [cytosol] + Phosphate [cytosol] + Pyruvate [cytosol] + UDP-N-acetyl-3-O-(1-carboxyvinyl)-D-glucosamine [cytosol]
Subsystem: PEP-dependent transporter

1. UDP-N-acetyl-D-glucosamine 2-epimerase (Hydrolysis), EC 3.2.1.183, 5.1.3.14, 5.1.3.7
   H2O + UDP-N-acetyl-D-glucosamine <-> N-Acetyl-D-mannosamine + H+ + UDP  (cytosol)
Subsystem: Aminosugar metabolism

1. ATP maintenance requirement, EC 3.6.1.15, 3.6.1.3, 3.6.1.5
   ATP + H2O -> ADP + H+ + Phosphate  (cytosol)
Subsystem: Biomass and maintenance functions